A KEGG organism pathway
Organism: Chlamydia trachomatis B/Jali20/OT (Prokaryotes > Bacteria > Chlamydiota > Chlamydia)
Projected from a reference pathway through KEGG orthologs, so not all of it need apply to this organism.

[Genes]
* JALI_2531: putative cysteine desulfurase [K04487; EC 2.8.1.7]
* JALI_7261: Cysteine desulfurase (EC 2.8.1.7) [K04487; EC 2.8.1.7]
* trmU (JALI_2821): tRNA (5-methylaminomethyl-2-thiouridylate)-methyltransferase [K00566; EC 2.8.1.13]

The pathway described above: Sulfur relay system - Chlamydia trachomatis B/Jali20/OT
KEGG pathway ctj04122
Class: Genetic Information Processing > Folding, sorting and degradation

Ubiquitin and ubiquitin-like proteins (Ubls) are signalling messengers that control many cellular functions, such as cell proliferation, apoptosis, and DNA repair. It is suggested that Ub-protein modification evolved from prokaryotic sulfurtransfer systems. Molybdenum cofactor (Moco) and thiamin are sulfur-containing cofactors whose biosynthesis includes a key sulfur transfer step that uses unique sulfur carrier proteins, MoaD and ThiS. Ubiquitin, MoaD, and ThiS are all structurally related proteins whose C-termini are activated through adenylation by homologous E1-like enzymes. s2T biosynthesis may share similar chemistry with Moco and thiamin synthesis. In Saccharomyces cerevisiae, Urm1 and Uba4 function as part of a ubl protein conjugation system, though they have sequence homology to bacterial sulfur-transfer enzymes and the ability to function in sulfur transfer.
